A KEGG organism pathway
Organism: Pseudomonas fulva (Prokaryotes > Bacteria > other Gammaproteobacteria > Pseudomonas) (part 9 of 9)
Genes are placed on KEGG's reference pathway by orthology. The organism may not use every step.

[Further reactions]
Peptide <=> L-Proline. Peptide + H2O <=> L-Proline + Peptide (R00135, EC 3.4.11.5). Catalysed by proline iminopeptidase: Psefu_3872.
4-Carboxy-4-hydroxy-2-oxoadipate <=> Oxaloacetate. 4-Carboxy-4-hydroxy-2-oxoadipate <=> Oxaloacetate + Pyruvate (R00350, EC 4.1.3.17). Catalysed by 4-hydroxy-4-methyl-2-oxoglutarate aldolase: Psefu_2375.
4-Hydroxy-2-oxoglutarate <=> Glyoxylate. 4-Hydroxy-2-oxoglutarate <=> Pyruvate + Glyoxylate (R00470, EC 4.1.3.42). Catalysed by 2-dehydro-3-deoxyphosphogluconate aldolase / (4S)-4-hydroxy-2-oxoglutarate aldolase: Psefu_2071.
L-Asparagine <=> L-Aspartate. L-Asparagine + H2O <=> L-Aspartate + Ammonia (R00485, EC 3.5.1.1). Catalysed by L-asparaginase: Psefu_4400.
L-Asparagine <=> L-Aspartate. ATP + L-Aspartate + L-Glutamine + H2O <=> AMP + Diphosphate + L-Asparagine + L-Glutamate (R00578, EC 6.3.5.4). Catalysed by asparagine synthase (glutamine-hydrolysing): Psefu_1976, Psefu_2138.
ITP <=> IMP. ITP + H2O <=> IMP + Diphosphate (R00720, EC 3.6.1.66). Catalysed by XTP/dITP diphosphohydrolase: Psefu_0299; nucleoside triphosphate diphosphatase: Psefu_1499.
ITP <=> IDP. ATP + IDP <=> ADP + ITP (R00722, EC 2.7.4.6). Catalysed by nucleoside-diphosphate kinase: Psefu_3296.
Ethanol <=> Acetaldehyde. Ethanol + NADP+ <=> Acetaldehyde + NADPH + H+ (R00746, EC 1.1.1.2). Catalysed by alcohol dehydrogenase (NADP+): Psefu_1402.
Ethanol <=> Acetaldehyde. Ethanol + NAD+ <=> Acetaldehyde + NADH + H+ (R00754, EC 1.1.1.1). Catalysed by S-(hydroxymethyl)glutathione dehydrogenase / alcohol dehydrogenase: Psefu_3407; alcohol dehydrogenase, propanol-preferring: Psefu_4382.
Mannitol <=> D-Fructose. Mannitol + NAD+ <=> D-Fructose + NADH + H+ (R00868, EC 1.1.1.67). Catalysed by mannitol 2-dehydrogenase: Psefu_4334.
D-Ribose <=> D-Ribose 5-phosphate. ATP + D-Ribose <=> ADP + D-Ribose 5-phosphate (R01051, EC 2.7.1.15). Catalysed by ribokinase: Psefu_1738.
ADP-ribose <=> D-Ribose 5-phosphate. ADP-ribose + H2O <=> AMP + D-Ribose 5-phosphate (R01054, EC 3.6.1.13, 3.6.1.-). Catalysed by ADP-ribose diphosphatase: Psefu_4157; ADP compounds hydrolase: Psefu_4070.
2-Oxosuccinamate <=> Oxaloacetate. 2-Oxosuccinamate + H2O <=> Oxaloacetate + Ammonia (R00348, EC 3.5.1.3). Catalysed by omega-amidase: Psefu_1401.
5-Methylcytosine <=> Thymine. 5-Methylcytosine + H2O <=> Thymine + Ammonia (R01411, EC 3.5.4.1). Catalysed by cytosine/creatinine deaminase: Psefu_1564.
D-Xylose <=> D-Xylonolactone. D-Xylose + NAD+ <=> D-Xylonolactone + NADH + H+ (R01429, EC 1.1.1.175). Catalysed by D-xylose 1-dehydrogenase: Psefu_2512.
D-Xylonate <=> 2-Dehydro-3-deoxy-D-xylonate. D-Xylonate <=> 2-Dehydro-3-deoxy-D-xylonate + H2O (R02429, EC 4.2.1.82). Catalysed by xylonate dehydratase: Psefu_3768.
Cob(I)alamin <=> Cobamide coenzyme. ATP + Cob(I)alamin <=> Triphosphate + Cobamide coenzyme (R01492, EC 2.5.1.17). Catalysed by cob(I)alamin adenosyltransferase: Psefu_3550; cob(I)alamin adenosyltransferase: Psefu_1874.
2-Amino-2-deoxy-D-gluconate <=> 2-Dehydro-3-deoxy-D-gluconate. 2-Amino-2-deoxy-D-gluconate <=> 2-Dehydro-3-deoxy-D-gluconate + Ammonia (R01544, EC 4.3.1.9). Catalysed by glucosaminate ammonia-lyase: Psefu_3370.
Deoxycytidine <=> dCMP. dCMP + H2O <=> Deoxycytidine + Orthophosphate (R01664, EC 3.1.3.5, 3.1.3.89). Catalysed by 5'/3'-nucleotidase: Psefu_3402; 5'-nucleotidase: Psefu_1425.
Pyridoxal <=> Pyridoxamine. Pyridoxamine + H2O + Oxygen <=> Pyridoxal + Ammonia + Hydrogen peroxide (R01710, EC 1.4.3.5). Catalysed by pyridoxamine 5'-phosphate oxidase: Psefu_3337.
Pyridoxal <=> Pyridoxine. Pyridoxine + Oxygen <=> Pyridoxal + Hydrogen peroxide (R01711, EC 1.4.3.5). Catalysed by pyridoxamine 5'-phosphate oxidase: Psefu_3337.
(R)-S-Lactoylglutathione <=> (R)-Lactate. (R)-S-Lactoylglutathione + H2O <=> Glutathione + (R)-Lactate (R01736, EC 3.1.2.6). Catalysed by hydroxyacylglutathione hydrolase: Psefu_2258, Psefu_3381.
2-Keto-D-gluconic acid <=> D-Gluconic acid. D-Gluconic acid + FAD <=> 2-Keto-D-gluconic acid + FADH2 (R01741, EC 1.1.99.3). Catalysed by gluconate 2-dehydrogenase alpha chain: Psefu_0559; gluconate 2-dehydrogenase gamma chain: Psefu_0560.
O-Acetyl-L-homoserine <=> L-Homoserine. Acetyl-CoA + L-Homoserine <=> CoA + O-Acetyl-L-homoserine (R01776, EC 2.3.1.31). Catalysed by homoserine O-acetyltransferase/O-succinyltransferase: Psefu_0302.
Quinate <=> 3-Dehydroquinate. Quinate + NAD+ <=> 3-Dehydroquinate + NADH + H+ (R01872, EC 1.1.1.24). Catalysed by quinate/shikimate dehydrogenase (NAD+): Psefu_2606.
Quinate <=> 3-Dehydroquinate. Quinate + PQQ <=> PQQH2 + 3-Dehydroquinate (R01873, EC 1.1.5.8). Catalysed by quinate dehydrogenase (quinone): Psefu_2215.
Imidazole-4-acetaldehyde <=> Imidazole-4-acetate. Imidazole-4-acetaldehyde + NAD+ + H2O <=> Imidazole-4-acetate + NADH + H+ (R04065, EC 1.2.1.3). Catalysed by aldehyde dehydrogenase (NAD+): Psefu_2044, Psefu_2050.
Nicotinamide-beta-riboside <=> Nicotinamide D-ribonucleotide. Nicotinamide D-ribonucleotide + H2O <=> Nicotinamide-beta-riboside + Orthophosphate (R02323, EC 3.1.3.5). Catalysed by 5'/3'-nucleotidase: Psefu_3402.
Nicotinamide D-ribonucleotide <=> NAD+. NAD+ + H2O <=> AMP + Nicotinamide D-ribonucleotide (R00103, EC 3.6.1.22, 3.6.1.9). Catalysed by NAD+ diphosphatase: Psefu_2265; nucleoside triphosphate diphosphatase: Psefu_1499.
Nicotinamide D-ribonucleotide <=> NAD+. ATP + Nicotinamide D-ribonucleotide <=> Diphosphate + NAD+ (R00137, EC 2.7.7.1, 2.7.7.18). Catalysed by nicotinate-nucleotide adenylyltransferase: Psefu_3629; HTH-type transcriptional regulator, transcriptional repressor of NAD biosynthesis genes: Psefu_1622.
Nicotinamide D-ribonucleotide <=> Nicotinate D-ribonucleotide. Nicotinamide D-ribonucleotide + H2O <=> Nicotinate D-ribonucleotide + Ammonia (R02322, EC 3.5.1.42). Catalysed by nicotinamide-nucleotide amidase: Psefu_1325, Psefu_2400, Psefu_3140.
Nicotinamide-beta-riboside <=> Nicotinamide D-ribonucleotide. ATP + Nicotinamide-beta-riboside <=> ADP + Nicotinamide D-ribonucleotide (R02324, EC 2.7.1.22). Catalysed by HTH-type transcriptional regulator, transcriptional repressor of NAD biosynthesis genes: Psefu_1622.
Deoxyuridine <=> dUMP. dUMP + H2O <=> Deoxyuridine + Orthophosphate (R02102, EC 3.1.3.5, 3.1.3.89). Catalysed by 5'/3'-nucleotidase: Psefu_3402; 5'-nucleotidase: Psefu_1425.
(R)-Lactaldehyde <=> Methylglyoxal. (R)-Lactaldehyde + NAD+ <=> Methylglyoxal + NADH + H+ (R02527, EC 1.1.1.79). Catalysed by glyoxylate/hydroxypyruvate reductase: Psefu_1097.
(R)-S-Lactoylglutathione <=> Methylglyoxal. (R)-S-Lactoylglutathione <=> Glutathione + Methylglyoxal (R02530, EC 4.4.1.5). Catalysed by lactoylglutathione lyase: Psefu_0149.
beta-D-Fructose 6-phosphate <=> alpha-D-Glucose 6-phosphate. alpha-D-Glucose 6-phosphate <=> beta-D-Fructose 6-phosphate (R02740, EC 5.3.1.9). Catalysed by glucose-6-phosphate isomerase: Psefu_0953, Psefu_4331.
2-Deoxy-D-ribose 5-phosphate <=> Deoxyribose. 2-Deoxy-D-ribose 5-phosphate + ADP <=> Deoxyribose + ATP (R02750, EC 2.7.1.15). Catalysed by ribokinase: Psefu_1738.
3-Oxoacyl-[acyl-carrier protein] <=> (3R)-3-Hydroxyacyl-[acyl-carrier protein]. (3R)-3-Hydroxyacyl-[acyl-carrier protein] + NADP+ <=> 3-Oxoacyl-[acyl-carrier protein] + NADPH + H+ (R02767, EC 1.1.1.100). Catalysed by 3-oxoacyl-[acyl-carrier protein] reductase: Psefu_0449, Psefu_0531, Psefu_1209, Psefu_2729, Psefu_2786, Psefu_3541.
(3R)-3-Hydroxyacyl-[acyl-carrier protein] <=> trans-2,3-Dehydroacyl-[acyl-carrier protein]. (3R)-3-Hydroxyacyl-[acyl-carrier protein] <=> trans-2,3-Dehydroacyl-[acyl-carrier protein] + H2O (R10208, EC 4.2.1.59). Catalysed by 3-hydroxyacyl-[acyl-carrier protein] dehydratase / trans-2-decenoyl-[acyl-carrier protein] isomerase: Psefu_2586; 3-hydroxyacyl-[acyl-carrier-protein] dehydratase: Psefu_3421.
UDP-N-acetylmuramoyl-L-alanine <=> UDP-N-acetylmuramoyl-L-alanyl-D-glutamate. ATP + UDP-N-acetylmuramoyl-L-alanine + D-Glutamate <=> ADP + Orthophosphate + UDP-N-acetylmuramoyl-L-alanyl-D-glutamate (R02783, EC 6.3.2.9). Catalysed by UDP-N-acetylmuramoylalanine--D-glutamate ligase: Psefu_3567.
UDP-N-acetylmuramoyl-L-alanyl-gamma-D-glutamyl-L-lysine <=> UDPMurNAc(oyl-L-Ala-D-gamma-Glu-L-Lys-D-Ala-D-Ala). ATP + UDP-N-acetylmuramoyl-L-alanyl-gamma-D-glutamyl-L-lysine + D-Alanyl-D-alanine <=> ADP + Orthophosphate + UDPMurNAc(oyl-L-Ala-D-gamma-Glu-L-Lys-D-Ala-D-Ala) (R04573, EC 6.3.2.10). Catalysed by UDP-N-acetylmuramoyl-tripeptide--D-alanyl-D-alanine ligase: Psefu_3569.
UDPMurNAc(oyl-L-Ala-D-gamma-Glu-L-Lys-D-Ala-D-Ala) <=> MurAc(oyl-L-Ala-D-gamma-Glu-L-Lys-D-Ala-D-Ala)-diphospho-undecaprenol. UDPMurNAc(oyl-L-Ala-D-gamma-Glu-L-Lys-D-Ala-D-Ala) + di-trans,poly-cis-Undecaprenyl phosphate <=> UMP + MurAc(oyl-L-Ala-D-gamma-Glu-L-Lys-D-Ala-D-Ala)-diphospho-undecaprenol (R05629, EC 2.7.8.13). Catalysed by phospho-N-acetylmuramoyl-pentapeptide-transferase: Psefu_3568.
MurAc(oyl-L-Ala-D-gamma-Glu-L-Lys-D-Ala-D-Ala)-diphospho-undecaprenol <=> Undecaprenyl-diphospho-N-acetylmuramoyl-(N-acetylglucosamine)-L-alanyl-gamma-D-glutamyl-L-lysyl-D-alanyl-D-alanine. MurAc(oyl-L-Ala-D-gamma-Glu-L-Lys-D-Ala-D-Ala)-diphospho-undecaprenol + UDP-N-acetyl-alpha-D-glucosamine <=> Undecaprenyl-diphospho-N-acetylmuramoyl-(N-acetylglucosamine)-L-alanyl-gamma-D-glutamyl-L-lysyl-D-alanyl-D-alanine + UDP (R05662, EC 2.4.1.227). Catalysed by UDP-N-acetylglucosamine--N-acetylmuramyl-(pentapeptide) pyrophosphoryl-undecaprenol N-acetylglucosamine transferase: Psefu_3565.
XTP <=> Xanthosine 5'-phosphate. XTP + H2O <=> Xanthosine 5'-phosphate + Diphosphate (R02720, EC 3.6.1.66). Catalysed by XTP/dITP diphosphohydrolase: Psefu_0299.
Pantetheine <=> Pantetheine 4'-phosphate. ATP + Pantetheine <=> ADP + Pantetheine 4'-phosphate (R02971, EC 2.7.1.33). Catalysed by type III pantothenate kinase: Psefu_0624.
UDP-N-acetylmuramoyl-L-alanine <=> UDP-N-acetylmuramate. ATP + UDP-N-acetylmuramate + L-Alanine <=> ADP + Orthophosphate + UDP-N-acetylmuramoyl-L-alanine (R03193, EC 6.3.2.8). Catalysed by UDP-N-acetylmuramate--alanine ligase: Psefu_3564.
4-Trimethylammoniobutanal <=> 4-Trimethylammoniobutanoate. 4-Trimethylammoniobutanal + NAD+ + H2O <=> 4-Trimethylammoniobutanoate + NADH + H+ (R03283, EC 1.2.1.3). Catalysed by aldehyde dehydrogenase (NAD+): Psefu_2044, Psefu_2050.
2-Carboxy-2,5-dihydro-5-oxofuran-2-acetate <=> 3-Carboxy-cis,cis-muconate (R03307, EC 5.5.1.2). Catalysed by 3-carboxy-cis,cis-muconate cycloisomerase: Psefu_2039.
3-Carboxy-cis,cis-muconate <=> 3,4-Dihydroxybenzoate. 3,4-Dihydroxybenzoate + Oxygen <=> 3-Carboxy-cis,cis-muconate (R01631, EC 1.13.11.3). Catalysed by protocatechuate 3,4-dioxygenase, alpha subunit: Psefu_2781; protocatechuate 3,4-dioxygenase, beta subunit: Psefu_2782.
L-Hydroxylysine <=> 5-Phosphooxy-L-lysine. GTP + L-Hydroxylysine <=> GDP + 5-Phosphooxy-L-lysine (R03378, EC 2.7.1.81). Catalysed by hydroxylysine kinase: Psefu_1001.
2-Carboxy-2,5-dihydro-5-oxofuran-2-acetate <=> 2-Oxo-2,3-dihydrofuran-5-acetate. 2-Carboxy-2,5-dihydro-5-oxofuran-2-acetate <=> 2-Oxo-2,3-dihydrofuran-5-acetate + CO2 (R03470, EC 4.1.1.44). Catalysed by 4-carboxymuconolactone decarboxylase: Psefu_0094, Psefu_1111, Psefu_2041.
3'-AMP <=> Adenosine. 3'-AMP + H2O <=> Adenosine + Orthophosphate (R01562, EC 3.1.3.6). Catalysed by 5'/3'-nucleotidase: Psefu_3402.
3'-UMP <=> Uridine. 3'-UMP + H2O <=> Uridine + Orthophosphate (R01877, EC 3.1.3.6). Catalysed by 5'/3'-nucleotidase: Psefu_3402.
Carbamate <=> Carbamoyl phosphate. ATP + Carbamate <=> ADP + Carbamoyl phosphate (R01395, EC 6.3.5.5). Catalysed by carbamoyl-phosphate synthase large subunit: Psefu_3597; carbamoyl-phosphate synthase small subunit: Psefu_3598.
Hydrogen selenide <=> Selenophosphoric acid. ATP + Hydrogen selenide + H2O <=> AMP + Selenophosphoric acid + Orthophosphate (R03595, EC 2.7.9.3). Catalysed by selenide, water dikinase: Psefu_1578.
Glutaminyl-tRNA <=> L-Glutamine. ATP + L-Glutamine + tRNA(Gln) <=> AMP + Diphosphate + Glutaminyl-tRNA (R03652, EC 6.1.1.18). Catalysed by glutaminyl-tRNA synthetase: Psefu_2242.
Phylloquinone <=> Phylloquinol. Phylloquinone + NADH + H+ <=> Phylloquinol + NAD+ (R03816, EC 1.6.5.2). Catalysed by NAD(P)H dehydrogenase (quinone): Psefu_1385, Psefu_2778; NAD(P)H dehydrogenase (quinone): Psefu_1509.
Glutaminyl-tRNA <=> L-Glutamyl-tRNA(Gln). Glutaminyl-tRNA + L-Glutamate + Orthophosphate + ADP <=> L-Glutamyl-tRNA(Gln) + L-Glutamine + ATP + H2O (R03905, EC 6.3.5.7). Catalysed by aspartyl-tRNA(Asn)/glutamyl-tRNA(Gln) amidotransferase subunit A: Psefu_3696; aspartyl-tRNA(Asn)/glutamyl-tRNA(Gln) amidotransferase subunit B: Psefu_3697; aspartyl-tRNA(Asn)/glutamyl-tRNA(Gln) amidotransferase subunit C: Psefu_3695.
3'-CMP <=> Cytidine. 3'-CMP + H2O <=> Cytidine + Orthophosphate (R02370, EC 3.1.3.6). Catalysed by 5'/3'-nucleotidase: Psefu_3402.
2-Hydroxyglutarate <=> 2-Hydroxyglutaryl-CoA. Acetyl-CoA + 2-Hydroxyglutarate <=> Acetate + 2-Hydroxyglutaryl-CoA (R04000, EC 2.8.3.12). Catalysed by glutaconate CoA-transferase, subunit A: Psefu_2035; glutaconate CoA-transferase, subunit B: Psefu_2036.
3-Hydroxyisovaleryl-CoA <=> 3-Methylcrotonyl-CoA. 3-Hydroxyisovaleryl-CoA <=> 3-Methylcrotonyl-CoA + H2O (R04137, EC 4.2.1.17). Catalysed by 3-hydroxyacyl-CoA dehydrogenase / enoyl-CoA hydratase / 3-hydroxybutyryl-CoA epimerase / enoyl-CoA isomerase: Psefu_2918.
(2S,3S)-3-Hydroxy-2-methylbutanoyl-CoA <=> 2-Methylacetoacetyl-CoA. (2S,3S)-3-Hydroxy-2-methylbutanoyl-CoA + NAD+ <=> 2-Methylacetoacetyl-CoA + NADH + H+ (R04203, EC 1.1.1.35). Catalysed by 3-hydroxyacyl-CoA dehydrogenase / enoyl-CoA hydratase / 3-hydroxybutyryl-CoA epimerase / enoyl-CoA isomerase: Psefu_2918.
(2S,3S)-3-Hydroxy-2-methylbutanoyl-CoA <=> 2-Methylbut-2-enoyl-CoA. (2S,3S)-3-Hydroxy-2-methylbutanoyl-CoA <=> 2-Methylbut-2-enoyl-CoA + H2O (R04204, EC 4.2.1.17). Catalysed by 3-hydroxyacyl-CoA dehydrogenase / enoyl-CoA hydratase / 3-hydroxybutyryl-CoA epimerase / enoyl-CoA isomerase: Psefu_2918.
2-Methylbut-2-enoyl-CoA <=> (S)-2-Methylbutanoyl-CoA. (S)-2-Methylbutanoyl-CoA + Acceptor <=> 2-Methylbut-2-enoyl-CoA + Reduced acceptor (R03172, EC 1.3.8.7). Catalysed by acyl-CoA dehydrogenase: Psefu_2524, Psefu_2659.
3-(3-Hydroxyphenyl)propanoic acid <=> 3-(2,3-Dihydroxyphenyl)propanoate. 3-(3-Hydroxyphenyl)propanoic acid + Oxygen + NADH + H+ <=> 3-(2,3-Dihydroxyphenyl)propanoate + H2O + NAD+ (R06786, EC 1.14.13.127). Catalysed by 3-(3-hydroxy-phenyl)propionate hydroxylase: Psefu_2046.
5-Hydroxyindoleacetaldehyde <=> 5-Hydroxyindoleacetate. 5-Hydroxyindoleacetaldehyde + NAD+ + H2O <=> 5-Hydroxyindoleacetate + H+ + NADH (R04903, EC 1.2.1.3). Catalysed by aldehyde dehydrogenase (NAD+): Psefu_2044, Psefu_2050.
Selenohomocysteine <=> L-Selenomethionine. Selenohomocysteine + 5-Methyltetrahydropteroyltri-L-glutamate <=> L-Selenomethionine + Tetrahydropteroyltri-L-glutamate (R09365, EC 2.1.1.13, 2.1.1.14). Catalysed by 5-methyltetrahydrofolate--homocysteine methyltransferase: Psefu_2282; 5-methyltetrahydropteroyltriglutamate--homocysteine methyltransferase: Psefu_1308.
L-Selenomethionine <=> Selenomethionyl-tRNA(Met). ATP + L-Selenomethionine + tRNA(Met) <=> AMP + Diphosphate + Selenomethionyl-tRNA(Met) (R04773, EC 6.1.1.10). Catalysed by methionyl-tRNA synthetase: Psefu_3365.
Guanosine 3'-phosphate <=> Guanosine. Guanosine 3'-phosphate + H2O <=> Guanosine + Orthophosphate (R02148, EC 3.1.3.6). Catalysed by 5'/3'-nucleotidase: Psefu_3402.
trans-3-Chloroacrylic acid <=> trans-3-Chloroallyl aldehyde. trans-3-Chloroallyl aldehyde + H2O <=> trans-3-Chloroacrylic acid + 2 H+ (R05237, EC 1.2.1.3). Catalysed by aldehyde dehydrogenase (NAD+): Psefu_2044, Psefu_2050.
trans-3-Chloroallyl aldehyde <=> trans-3-Chloro-2-propene-1-ol. trans-3-Chloro-2-propene-1-ol + NAD+ <=> trans-3-Chloroallyl aldehyde + NADH + H+ (R05233, EC 1.1.1.1). Catalysed by S-(hydroxymethyl)glutathione dehydrogenase / alcohol dehydrogenase: Psefu_3407; alcohol dehydrogenase, propanol-preferring: Psefu_4382.
cis-3-Chloroacrylic acid <=> cis-3-Chloroallyl aldehyde. cis-3-Chloroallyl aldehyde + H2O <=> cis-3-Chloroacrylic acid + 2 H+ (R05238, EC 1.2.1.3). Catalysed by aldehyde dehydrogenase (NAD+): Psefu_2044, Psefu_2050.
cis-3-Chloroallyl aldehyde <=> cis-3-Chloro-2-propene-1-ol. cis-3-Chloro-2-propene-1-ol + NAD+ <=> cis-3-Chloroallyl aldehyde + NADH + H+ (R05234, EC 1.1.1.1). Catalysed by S-(hydroxymethyl)glutathione dehydrogenase / alcohol dehydrogenase: Psefu_3407; alcohol dehydrogenase, propanol-preferring: Psefu_4382.
Chloroacetic acid <=> Chloroacetaldehyde. Chloroacetaldehyde + NAD+ + H2O <=> Chloroacetic acid + NADH + H+ (R05286, EC 1.2.1.3). Catalysed by aldehyde dehydrogenase (NAD+): Psefu_2044, Psefu_2050.
cis-2-Chloro-4-carboxymethylenebut-2-en-1,4-olide <=> 2-Chloromaleylacetate. cis-2-Chloro-4-carboxymethylenebut-2-en-1,4-olide + H2O <=> 2-Chloromaleylacetate (R05511, EC 3.1.1.45). Catalysed by carboxymethylenebutenolidase: Psefu_0745.
D-Galactarate <=> 5-Dehydro-4-deoxy-D-glucarate. D-Galactarate <=> 5-Dehydro-4-deoxy-D-glucarate + H2O (R05608, EC 4.2.1.42). Catalysed by galactarate dehydratase: Psefu_0996; L-talarate/galactarate dehydratase: Psefu_1619.
Cobalt-precorrin 3 <=> Cobalt-precorrin 4. Cobalt-precorrin 3 + S-Adenosyl-L-methionine <=> Cobalt-precorrin 4 + S-Adenosyl-L-homocysteine (R05809, EC 2.1.1.131). Catalysed by cobalt-precorrin 5A hydrolase / cobalt-factor III methyltransferase / precorrin-3B C17-methyltransferase: Psefu_0053.
L-Allothreonine <=> Glycine. L-Allothreonine <=> Glycine + Acetaldehyde (R06171, EC 4.1.2.48). Catalysed by threonine aldolase: Psefu_3127, Psefu_4232.
2-Fluorobenzoate <=> 2-Fluorocyclohexadiene-cis,cis-1,2-diol-1-carboxylate. 2-Fluorobenzoate + NADH + H+ + Oxygen <=> 2-Fluorocyclohexadiene-cis,cis-1,2-diol-1-carboxylate + NAD+ (R08100, EC 1.14.12.10). Catalysed by benzoate/toluate 1,2-dioxygenase subunit alpha: Psefu_2023; benzoate/toluate 1,2-dioxygenase subunit beta: Psefu_2024; benzoate/toluate 1,2-dioxygenase reductase component: Psefu_2025.
3-Fluorobenzoate <=> 5-Fluorocyclohexadiene-cis,cis-1,2-diol-1-carboxylate. 3-Fluorobenzoate + NADH + H+ + Oxygen <=> 5-Fluorocyclohexadiene-cis,cis-1,2-diol-1-carboxylate + NAD+ (R08109, EC 1.14.12.10). Catalysed by benzoate/toluate 1,2-dioxygenase subunit alpha: Psefu_2023; benzoate/toluate 1,2-dioxygenase subunit beta: Psefu_2024; benzoate/toluate 1,2-dioxygenase reductase component: Psefu_2025.
5-Fluorocyclohexadiene-cis,cis-1,2-diol-1-carboxylate <=> 4-Fluorocatechol. 5-Fluorocyclohexadiene-cis,cis-1,2-diol-1-carboxylate + NAD+ <=> 4-Fluorocatechol + NADH + CO2 + H+ (R08112, EC 1.3.1.25). Catalysed by dihydroxycyclohexadiene carboxylate dehydrogenase: Psefu_2026.
4-Fluorocatechol <=> 3-Fluoro-cis,cis-muconate. 4-Fluorocatechol + Oxygen <=> 3-Fluoro-cis,cis-muconate (R08115, EC 1.13.11.1). Catalysed by catechol 1,2-dioxygenase: Psefu_2033.
3-Fluoro-cis,cis-muconate <=> 4-Fluoromuconolactone (R08116, EC 5.5.1.1). Catalysed by muconate cycloisomerase: Psefu_2031.
4-Fluoromuconolactone <=> 2-Maleylacetate. 4-Fluoromuconolactone + H2O <=> 2-Maleylacetate + Hydrofluoric acid (R08121, EC 3.1.1.45). Catalysed by carboxymethylenebutenolidase: Psefu_0745.
4-Fluorobenzoate <=> 4-Fluorocyclohexadiene-cis,cis-1,2-diol-1-carboxylate. 4-Fluorobenzoate + NADH + H+ + Oxygen <=> 4-Fluorocyclohexadiene-cis,cis-1,2-diol-1-carboxylate + NAD+ (R08110, EC 1.14.12.10). Catalysed by benzoate/toluate 1,2-dioxygenase subunit alpha: Psefu_2023; benzoate/toluate 1,2-dioxygenase subunit beta: Psefu_2024; benzoate/toluate 1,2-dioxygenase reductase component: Psefu_2025.
4-Fluorocyclohexadiene-cis,cis-1,2-diol-1-carboxylate <=> 4-Fluorocatechol. 4-Fluorocyclohexadiene-cis,cis-1,2-diol-1-carboxylate + NAD+ <=> 4-Fluorocatechol + NADH + CO2 + H+ (R08113, EC 1.3.1.25). Catalysed by dihydroxycyclohexadiene carboxylate dehydrogenase: Psefu_2026.
FADH2 <=> FAD. FADH2 + NAD+ <=> FAD + NADH + H+ (R09748, EC 1.5.1.36). Catalysed by flavin-dependent trigonelline monooxygenase, reductase component: Psefu_1103.
2-Dehydro-3-deoxy-L-fuconate <=> 2,4-Diketo-3-deoxy-L-fuconate. 2-Dehydro-3-deoxy-L-fuconate + NAD+ <=> 2,4-Diketo-3-deoxy-L-fuconate + NADH + H+ (R10690, EC 1.1.1.434). Catalysed by 2-dehydro-3-deoxy-L-fuconate 4-dehydrogenase: Psefu_3764.
(S)-2-Aminobutanoate <=> 2-Oxobutanoate. (S)-2-Aminobutanoate + 2-Oxoglutarate <=> 2-Oxobutanoate + L-Glutamate (R10991, EC 2.6.1.42). Catalysed by branched-chain amino acid aminotransferase: Psefu_1539.
(S)-2-Aminobutanoate <=> gamma-L-Glutamyl-L-2-aminobutyrate. ATP + L-Glutamate + (S)-2-Aminobutanoate <=> ADP + Orthophosphate + gamma-L-Glutamyl-L-2-aminobutyrate (R10993, EC 6.3.2.2). Catalysed by glutamate---cysteine ligase: Psefu_4038.
gamma-L-Glutamyl-L-2-aminobutyrate <=> Ophthalmate. ATP + gamma-L-Glutamyl-L-2-aminobutyrate + Glycine <=> ADP + Orthophosphate + Ophthalmate (R10994, EC 6.3.2.3). Catalysed by glutathione synthase: Psefu_0319.
H. pylori KDO2-lipid IVA <=> Stearoyl-KDO2-lipid IVA. Octadecanoyl-[acyl-carrier protein] + H. pylori KDO2-lipid IVA <=> Stearoyl-KDO2-lipid IVA + Acyl-carrier protein (R12193, EC 2.3.1.-). Catalysed by Kdo2-lipid IVA lauroyltransferase/acyltransferase: Psefu_0020, Psefu_1721.
Acyl-[acyl-carrier protein] <=> Acyl phosphate. Acyl-[acyl-carrier protein] + Orthophosphate <=> Acyl phosphate + Acyl-carrier protein (R12240, EC 2.3.1.274). Catalysed by phosphate acyltransferase: Psefu_2731.
Acyl-[acyl-carrier protein] + Malonyl-[acyl-carrier protein] <=> 3-Oxoacyl-[acyl-carrier protein] + CO2 + Acyl-carrier protein (R02768, EC 2.3.1.179, 2.3.1.41). Catalysed by 3-oxoacyl-[acyl-carrier-protein] synthase I: Psefu_0439, Psefu_0451, Psefu_2587, Psefu_4371; 3-oxoacyl-[acyl-carrier-protein] synthase II: Psefu_0448, Psefu_2727.

[Other genes on the map]
Psefu_2862: cytochrome c oxidase, cbb3-type, subunit I [K00404; EC 7.1.1.9]
Psefu_2866: cytochrome c oxidase, cbb3-type, subunit I [K00404; EC 7.1.1.9]
Psefu_2863: cytochrome c oxidase, cbb3-type, subunit II [K00405]
Psefu_2867: cytochrome c oxidase, cbb3-type, subunit II [K00405]
Psefu_2865: cytochrome c oxidase, cbb3-type, subunit III [K00406]
Psefu_2869: cytochrome c oxidase, cbb3-type, subunit III [K00406]
Psefu_2864: Cbb3-type cytochrome oxidase component [K00407]
Psefu_2868: Cbb3-type cytochrome oxidase component [K00407]
Psefu_0781: ubiquinol-cytochrome c reductase, iron-sulfur subunit [K00411; EC 7.1.1.8]
Psefu_0782: Cytochrome b/b6 domain protein [K00412]
Psefu_0783: putative cytochrome c1 precursor [K00413]
Psefu_0357: fatty acid desaturase [K00507; EC 1.14.19.1]
Psefu_4484: ATP synthase subunit a [K02108]
Psefu_4482: ATP synthase subunit b [K02109]
Psefu_4483: ATP synthase subunit c [K02110]
Psefu_4480: ATP synthase subunit alpha [K02111; EC 7.1.2.2, 7.2.2.1]
Psefu_4478: ATP synthase subunit beta [K02112; EC 7.1.2.2, 7.2.2.1]
Psefu_4481: ATP synthase subunit delta [K02113]
Psefu_4477: ATP synthase epsilon chain [K02114]
Psefu_4479: ATP synthase gamma chain [K02115]
Psefu_2634: cytochrome c oxidase, subunit II [K02275; EC 7.1.1.9]
Psefu_1013: cytochrome o ubiquinol oxidase, subunit III [K02299]
Psefu_1014: cytochrome o ubiquinol oxidase subunit IV [K02300]
Psefu_4190: lipopolysaccharide heptosyltransferase I [K02841; EC 2.4.99.23]
Psefu_4191: lipopolysaccharide heptosyltransferase II [K02843; EC 2.4.99.24]
Psefu_4189: glycosyl transferase group 1 [K02844; EC 2.4.1.-]
Psefu_4188: lipopolysaccharide kinase [K02848; EC 2.7.1.235]
Psefu_3571: Peptidoglycan glycosyltransferase [K03587; EC 3.4.16.4]
Psefu_0181: Monofunctional biosynthetic peptidoglycan transglycosylase [K03814; EC 2.4.99.28]
Psefu_4050: Vanillate monooxygenase [K03862; EC 1.14.13.82]
Psefu_4051: Phthalate 4,5-dioxygenase [K03863]
Psefu_3797: NADH dehydrogenase [K03885; EC 1.6.5.9]
Psefu_0857: penicillin-binding protein 1B [K05365; EC 2.4.99.28, 3.4.16.4]
Psefu_0421: penicillin-binding protein, 1A family [K05366; EC 2.4.99.28, 3.4.16.4]
Psefu_3626: penicillin-binding protein 2 [K05515; EC 3.4.16.4]
Psefu_3622: Beta-lactamase [K07258; EC 3.4.16.4]
Psefu_1855: D-alanyl-D-alanine carboxypeptidase/D-alanyl-D-alanine-endopeptidase [K07259; EC 3.4.16.4, 3.4.21.-]
Psefu_1807: cytochrome c class I [K08738]
Psefu_2635: cytochrome c oxidase, subunit I [K15408; EC 7.1.1.9]
Psefu_2062: N-acylglucosamine 2-epimerase [K18479; EC 5.3.1.31]

This pathway is Metabolic pathways - Pseudomonas fulva.
KEGG pathway pfv01100

[Modules complete in this genome]
Valine/isoleucine biosynthesis, pyruvate => valine / 2-oxobutanoate => isoleucine (M00019)
Serine biosynthesis, glycerate-3P => serine (M00020)
Cysteine biosynthesis, serine => cysteine (M00021)
Shikimate pathway, phosphoenolpyruvate + erythrose-4P => chorismate (M00022)
Tryptophan biosynthesis, chorismate => tryptophan (M00023)
Phenylalanine biosynthesis, chorismate => phenylpyruvate => phenylalanine (M00024)
Riboflavin biosynthesis, plants and bacteria, GTP => riboflavin/FMN/FAD (M00125)
C10-C20 isoprenoid biosynthesis, bacteria (M00364)
Histidine biosynthesis, PRPP => histidine (M00026)
Ornithine biosynthesis, glutamate => ornithine (M00028)
De novo purine biosynthesis, PRPP + glutamine => IMP (M00048)
Adenine ribonucleotide biosynthesis, IMP => ADP,ATP (M00049)
Guanine ribonucleotide biosynthesis, IMP => GDP,GTP (M00050)
Pyrimidine ribonucleotide biosynthesis, UMP => UDP/UTP,CDP/CTP (M00052)
Cytochrome c oxidase, cbb3-type (M00156)
Deoxyribonucleotide biosynthesis, ADP/GDP/CDP/UDP => dATP/dGTP/dCTP/dUTP (M00053)
Tyrosine biosynthesis, chorismate => arogenate => tyrosine (M00040)
beta-Oxidation, acyl-CoA synthesis (M00086)
CMP-KDO biosynthesis, ribulose-5P => CMP-KDO (M00063)
Tyrosine degradation, tyrosine => homogentisate (M00044)
Histidine degradation, histidine => N-formiminoglutamate => glutamate (M00045)
NADH:quinone oxidoreductase, prokaryotes (M00144)
Succinate dehydrogenase, prokaryotes (M00149)
Citrate cycle, first carbon oxidation, oxaloacetate => 2-oxoglutarate (M00010)
Citrate cycle, second carbon oxidation, 2-oxoglutarate => oxaloacetate (M00011)
Glycolysis, core module involving three-carbon compounds (M00002)
Gluconeogenesis, oxaloacetate => fructose-6P (M00003)
PRPP biosynthesis, ribose-5P => PRPP (M00005)
NAD biosynthesis, aspartate => quinolinate => NAD (M00115)
Ubiquinone biosynthesis, prokaryotes, chorismate (+ polyprenyl-PP) => ubiquinol (M00117)
Glutathione biosynthesis, glutamate => glutathione (M00118)
Pentose phosphate pathway, non-oxidative phase, fructose-6P => ribose-5P (M00007)
Entner-Doudoroff pathway, glucose-6P => glyceraldehyde-3P + pyruvate (M00008)
Citrate cycle (TCA cycle, Krebs cycle) (M00009)
Proline biosynthesis, glutamate => proline (M00015)
Lysine biosynthesis, succinyl-DAP pathway, aspartate => lysine (M00016)
Threonine biosynthesis, aspartate => homoserine => threonine (M00018)
Coenzyme A biosynthesis, pantothenate => CoA (M00120)
Heme biosynthesis, plants and bacteria, glutamate => heme (M00121)
Cobalamin biosynthesis, cobyrinate a,c-diamide => cobalamin (M00122)
Biotin biosynthesis, pimeloyl-ACP/CoA => biotin (M00123)
Pyridoxal phosphate biosynthesis, erythrose-4P => pyridoxal-P (M00124)
C5 isoprenoid biosynthesis, non-mevalonate pathway (M00096)
Lycopene biosynthesis, geranylgeranyl-PP => lycopene (M00097)
Assimilatory sulfate reduction, sulfate => H2S (M00176)
Cytochrome bc1 complex respiratory unit (M00151)
Cytochrome c oxidase, prokaryotes (M00155)
UDP-Glc biosynthesis, Glc => UDP-Glc (M00549)
Betaine biosynthesis, choline => betaine (M00555)
Glycine cleavage system (M00621)
Cytochrome o ubiquinol oxidase (M00417)
Dissimilatory nitrate reduction, nitrate => ammonia (M00530)
Benzoate degradation, benzoate => catechol / methylbenzoate => methylcatechol (M00551)
Catechol ortho-cleavage, catechol => 3-oxoadipate (M00568)
Isoleucine biosynthesis, threonine => 2-oxobutanoate => isoleucine (M00570)
F-type ATPase, prokaryotes and chloroplasts (M00157)
Phosphate acetyltransferase-acetate kinase pathway, acetyl-CoA => acetate (M00579)
Leucine biosynthesis, 2-oxoisovalerate => 2-oxoisocaproate (M00432)
Fatty acid biosynthesis, initiation (M00082)
Fatty acid biosynthesis, elongation (M00083)
Pyruvate oxidation, pyruvate => acetyl-CoA (M00307)
beta-Oxidation (M00087)
Phosphatidylethanolamine (PE) biosynthesis, PA => PS => PE (M00093)
Arginine biosynthesis, ornithine => arginine (M00844)
Siroheme biosynthesis, glutamyl-tRNA => siroheme (M00846)
dTDP-L-Rha biosynthesis, Glc-1P => dTDP-L-Rha (M00793)
Arginine succinyltransferase pathway, arginine => glutamate (M00879)
Lipoic acid biosynthesis, plants and bacteria, octanoyl-ACP => dihydrolipoyl-E2/H (M00881)
Molybdenum cofactor biosynthesis, GTP => molybdenum cofactor (M00880)
Pyrimidine deoxyribonucleotide biosynthesis, UDP => dTTP (M00938)
Betaine degradation, bacteria, betaine => pyruvate (M00975)
Hydroxyproline degradation, trans-4-hydroxy-L-proline => 2-oxoglutarate (M00948)
Proline degradation, proline => glutamate (M00970)
Guanine ribonucleotide degradation, GMP => Urate (M00959)
UDP-GlcNAc biosynthesis, prokaryotes, Fru-6P => UDP-GlcNAc (M00909)
Adenine ribonucleotide degradation, AMP => Urate (M00958)
Ectoine degradation, ectoine => aspartate (M00919)
UDP-MurNAc biosynthesis, Fru-6P => UDP-MurNAc (M00995)
GDP-L-Fuc biosynthesis, GDP-Man => GDP-L-Fuc (M01016)
PreQ1 biosynthesis, GTP => 7-Aminomethyl-7-deazaguanine (M00988)
Achromobactin biosynthesis, serine + citrate => achromobactin (M01058)
UDP-MurNAc biosynthesis, anhMurNAc => UDP-MurNAc (M00996)
Zeaxanthin biosynthesis, lycopene => beta-carotene => zeaxanthin (M01045)
Methylcitrate cycle (M00982)
GDP-Man biosynthesis, Fru-6P => GDP-Man (M01000)

[Related pathways]
Glycolysis / Gluconeogenesis; Citrate cycle (TCA cycle); Pentose phosphate pathway; Pentose and glucuronate interconversions; Fructose and mannose metabolism; Galactose metabolism; Ascorbate and aldarate metabolism; Fatty acid biosynthesis; Fatty acid degradation; Mycolic acid biosynthesis; Ubiquinone and other terpenoid-quinone biosynthesis; Oxidative phosphorylation; Arginine biosynthesis; Purine metabolism; Pyrimidine metabolism; Alanine, aspartate and glutamate metabolism; Glycine, serine and threonine metabolism; Monobactam biosynthesis; Cysteine and methionine metabolism; Valine, leucine and isoleucine degradation; Valine, leucine and isoleucine biosynthesis; Lysine biosynthesis; Lysine degradation; Arginine and proline metabolism; Carbapenem biosynthesis; Histidine metabolism; Tyrosine metabolism; Phenylalanine metabolism; Chlorocyclohexane and chlorobenzene degradation; Benzoate degradation; Fluorobenzoate degradation; Tryptophan metabolism; Phenylalanine, tyrosine and tryptophan biosynthesis; Novobiocin biosynthesis; beta-Alanine metabolism; Taurine and hypotaurine metabolism; Selenocompound metabolism; Cyanoamino acid metabolism; D-Amino acid metabolism; Glutathione metabolism; Starch and sucrose metabolism; Amino sugar and nucleotide sugar metabolism; Streptomycin biosynthesis; Polyketide sugar unit biosynthesis; Acarbose and validamycin biosynthesis; Lipopolysaccharide biosynthesis; O-Antigen nucleotide sugar biosynthesis; Exopolysaccharide biosynthesis; Peptidoglycan biosynthesis; Teichoic acid biosynthesis; Glycerolipid metabolism; Inositol phosphate metabolism; Glycerophospholipid metabolism; alpha-Linolenic acid metabolism; Pyruvate metabolism; Xylene degradation; Toluene degradation; Chloroalkane and chloroalkene degradation; Naphthalene degradation; Aminobenzoate degradation; Glyoxylate and dicarboxylate metabolism; Propanoate metabolism; Styrene degradation; Butanoate metabolism; C5-Branched dibasic acid metabolism; One carbon pool by folate; Methane metabolism; Carbon fixation by Calvin cycle; Other carbon fixation pathways; Thiamine metabolism; Riboflavin metabolism; Vitamin B6 metabolism; Nicotinate and nicotinamide metabolism; Pantothenate and CoA biosynthesis; Biotin metabolism; Lipoic acid metabolism; Folate biosynthesis; Atrazine degradation; Porphyrin metabolism; Terpenoid backbone biosynthesis; Carotenoid biosynthesis; Pinene, camphor and geraniol degradation; Nitrogen metabolism; Sulfur metabolism; Caprolactam degradation; Biosynthesis of various alkaloids; Biosynthesis of various other secondary metabolites; Biosynthesis of various plant secondary metabolites; Biosynthesis of unsaturated fatty acids
